1319.3 (emmamglass/Bacterial_Pathogens_GENRE_Database): Glycolysis / Gluconeogenesis
Organism: Streptococcus sp. 'group B'
27 reactions and 42 genes.
The model file names no subsystems; reactions are grouped by the subsystem or pathway that their identifiers have in BiGG, VMH, KEGG or MetaCyc, so a group may be only a fragment of its pathway.
Gene identifiers with a prefix, such as cbei:LF65_00757, appear to be sequence matches in KEGG and can belong to other species.

1. Protein-N(pai)-phosphohistidine:sugar N(pai)-phosphotransferase (rxn06860_c), EC 2.7.1.69
   Ursin + Protein N-pros-phosphohistidine ⇌ Arbutin-6P + Protein histidine  (cytosol)
   Genes: cbei:LF65_00757 or sply:Q5A_002455

2. Arbutin 6-phosphate glucohydrolase (rxn03481_c), EC 3.2.1.86
   Arbutin-6P + H2O ⇌ Quinol + beta-D-Glucose 6-phosphate  (cytosol)
   Genes: sagr:SAIL_12150 or sagt:GBSCOH1_0718 or sof:NCTC11214_02786 or sagt:GBSCOH1_1009

3. Glucokinase (rxn33404_c), EC 2.7.1.1, 2.7.1.2
   beta-D-Glucose + ATP ⇌ beta-D-Glucose 6-phosphate + ADP + H+  (cytosol)
   Genes: myl:C3E77_01360 or fmo:C4N19_01680 or sag:SAG0471

4. Glucose-6-Phosphate Isomerase (rxn34220_c), EC 5.1.3.15, 5.3.1.9
   D-glucose-6-phosphate ⇌ beta-D-Glucose 6-phosphate  (cytosol)
   Genes: splb:SFPGR_17730 or thig:FE785_10485 or eio:H9L01_02140 or sag:SAG0402

5. Salicin 6-phosphate glucohydrolase (rxn03482_c), EC 3.2.1.86
   Salicin-6P + H2O ⇌ Saligenin + beta-D-Glucose 6-phosphate  (cytosol)
   Genes: sagr:SAIL_12150 or sagt:GBSCOH1_0718 or sof:NCTC11214_02786 or sagt:GBSCOH1_1009

6. Glucose-6-Phosphate Isomerase (rxn33486_c), EC 5.3.1.9
   beta-D-Glucose 6-phosphate ⇌ D-fructose-6-phosphate  (cytosol)
   Genes: eio:H9L01_02140 or sag:SAG0402

7. Protein-N(pai)-phosphohistidine:sugar N(pai)-phosphotransferase (rxn06678_c), EC 2.7.1.69
   Salicin + Protein N-pros-phosphohistidine ⇌ Salicin-6P + Protein histidine  (cytosol)
   Genes: cbei:LF65_00757 or sply:Q5A_002455

8. ATP:alpha-D-glucose 6-phosphotransferase (rxn38359_c), EC 2.7.1.1, 2.7.1.2
   ALPHA-D-GLUCOSE + ATP ⇌ 6-O-phosphonato-alpha-D-glucopyranose + ADP + H+  (cytosol)
   Genes: myl:C3E77_01360 or fmo:C4N19_01680 or sag:SAG0471

9. RXN-6182 (rxn38399_c), EC 5.3.1.9
   6-O-phosphonato-alpha-D-glucopyranose ⇌ 6-O-phosphonato-beta-D-fructofuranose  (cytosol)
   Genes: eio:H9L01_02140 or sag:SAG0402

10. 6-phosphofructokinase (rxn38004_c), EC 2.7.1.11
   ATP + 6-O-phosphonato-beta-D-fructofuranose ⇌ ADP + H+ + 1,6-di-O-phosphonato-beta-D-fructofuranose  (cytosol)
   Genes: sagt:GBSCOH1_0841

11. 1,6-Diphosphofructose aldolase (rxn38097_c), EC 4.1.2.13
   1,6-di-O-phosphonato-beta-D-fructofuranose ⇌ Glycerone-phosphate + Glyceraldehyde3-phosphate  (cytosol)
   Genes: sag:SAG0127

12. Triosephosphate Isomerase (rxn33035_c), EC 5.3.1.1
   Glyceraldehyde3-phosphate ⇌ Glycerone-phosphate  (cytosol)
   Genes: sag:SAG0763

13. D-glyceraldehyde 3-phosphate:NADP+ oxidoreductase (rxn00779_c), EC 1.2.1.9
   H2O + NADP + Glyceraldehyde3-phosphate ⇌ NADPH + 2 H+ + 3-Phosphoglycerate  (cytosol)
   Genes: sagg:EN73_04550

14. 3-PGK (rxn38257_c), EC 2.7.2.3
   3-Phosphoglycerate + ATP ⇌ 1,3-Bisphospho-D-glycerate + ADP  (cytosol)
   Genes: dsd:GD606_04755 or stg:MGAS15252_1445

15. 3-phosphoglyceraldehyde dehydrogenase (rxn38113_c), EC 1.2.1.12, 1.2.1.59
   NAD + Phosphate + Glyceraldehyde3-phosphate ⇌ NADH + H+ + 1,3-Bisphospho-D-glycerate  (cytosol)
   Genes: sag:SAG1768

16. 2-Phospho-D-glycerate 2,3-phosphomutase (rxn35234_c), EC 5.4.2.1, 5.4.2.11, 5.4.2.12
   3-Phosphoglycerate ⇌ 2-Phospho-D-glycerate  (cytosol)
   Genes: sag:SAG0764 or fsm:CCS41_04070

17. 14-3-2-protein (rxn37953_c), EC 4.2.1.11
   2-Phospho-D-glycerate ⇌ H2O + Phosphoenolpyruvate  (cytosol)
   Genes: sag:SAG0628

18. ATP:pyruvate 2-O-phosphotransferase (rxn35242_c), EC 2.7.1.40
   ADP + Phosphoenolpyruvate + H+ ⇌ ATP + Pyruvate  (cytosol)
   Genes: sagi:MSA_10650

19. pyruvate dehydrogenase E1 component alpha subunit (rxn31361_c), EC 1.2.4.1, 2.2.1.6, 4.1.1.1
   TPP + Pyruvate + H+ → 2-Hydroxyethyl-ThPP + CO2  (cytosol)
   Genes: sag:SAG0879 or sag:SAG0878 or sagt:GBSCOH1_1098

20. 2-(alpha-Hydroxyethyl)thiamine diphosphate:lipoamide (rxn34254_c), EC 1.2.4.1
   Lipoamide + 2-Hydroxyethyl-ThPP ⇌ TPP + S-Acetyldihydrolipoamide  (cytosol)
   Genes: sag:SAG0879 or sag:SAG0878

21. DIHYDLIPACETRANS-RXN (rxn38077_c), EC 2.3.1.12
   Acetyl-CoA + Dihydrolipoamide ⇌ CoA + S-Acetyldihydrolipoamide  (cytosol)
   Genes: sagt:GBSCOH1_0807

22. (S)-Lactate:NAD+ oxidoreductase (rxn34240_c), EC 1.1.1.27
   L-Lactate + NAD ⇌ NADH + Pyruvate + H+  (cytosol)
   Genes: sag:SAG0959 or sak:SAK_0179

23. D-fructose 1,6-diphosphatase (rxn30665_c), EC 3.1.3.11
   H2O + 1,6-di-O-phosphonato-beta-D-fructofuranose ⇌ Phosphate + 6-O-phosphonato-beta-D-fructofuranose  (cytosol)
   Genes: sagt:GBSCOH1_0500

24. Enzyme N6-(Dihydrolipoyl)Lysine:Nad+ Oxidoreductase; Dihydrolipoyl Dehydrogenase (rxn31329_c), EC 1.8.1.4
   Dihydrolipoamide-E + NAD ⇌ Enzyme N6-(lipoyl)lysine + NADH + H+  (cytosol)
   Genes: oih:OB1415 or sag:SAG0881 or ckn:Calkro_1927

25. ALCOHOL-DEHYDROG-RXN (rxn38034_c), EC 1.1.1.1, 1.1.1.71
   Ethanol + NAD ⇌ Acetaldehyde + NADH + H+  (cytosol)
   Genes: sag:SAG0428 or sagt:GBSCOH1_0053 or sag:SAG0054 or std:SPPN_10495

26. Phosphoglucomutase (rxn33867_c), EC 5.4.2.2, 5.4.2.5
   Glucose-1-phosphate ⇌ D-glucose-6-phosphate  (cytosol)
   Genes: sagt:GBSCOH1_0975 or sagt:GBSCOH1_0476 or stur:STURON_00823

27. Aldose 1-epimerase (rxn34185_c), EC 5.1.3.3
   D-Glucose ⇌ beta-D-Glucose  (cytosol)
   Genes: ssv:SSU98_0443